Pathway: Carbon metabolism - Anguilla anguilla (European eel)
KEGG pathway aang01200
Organism: Anguilla anguilla (European eel) (Eukaryotes > Animals > Fishes > other Teleostei)
Genes are placed on KEGG's reference pathway by orthology. The organism may not use every step.
Class: Pathway map

Carbon metabolism is the most basic aspect of life. This map presents an overall view of central carbon metabolism, where the number of carbons is shown for each compound denoted by a circle, excluding a cofactor (CoA, CoM, THF, or THMPT) that is replaced by an asterisk. The map contains carbon utilization pathways of glycolysis (map00010), pentose phosphate pathway (map00030), and citrate cycle (map00020), and six known carbon fixation pathways (map00710 and map00720) as well as some pathways of methane metabolism (map00680). The six carbon fixation pathways are: (1) reductive pentose phosphate cycle (Calvin cycle) in plants and cyanobacteria that perform oxygenic photosynthesis, (2) reductive citrate cycle in photosynthetic green sulfur bacteria and some chemolithoautotrophs, (3) 3-hydroxypropionate bi-cycle in photosynthetic green nonsulfur bacteria, two variants of 4-hydroxybutyrate pathways in Crenarchaeota called (4) hydroxypropionate-hydroxybutyrate cycle and (5) dicarboxylate-hydroxybutyrate cycle, and (6) reductive acetyl-CoA pathway in methanogenic bacteria.

Pentose phosphate pathway (Pentose phosphate cycle) (module M00004, complete in this genome):
1. beta-D-Glucose 6-phosphate => D-Glucono-1,5-lactone 6-phosphate. beta-D-Glucose 6-phosphate + NADP+ <=> D-Glucono-1,5-lactone 6-phosphate + NADPH + H+ (R02736, EC 1.1.1.363, 1.1.1.49). Catalysed by glucose-6-phosphate 1-dehydrogenase: 118207828, 118211240; hexose-6-phosphate dehydrogenase: h6pd (118211715). Alternatively: beta-D-Glucose 6-phosphate + NAD+ <=> D-Glucono-1,5-lactone 6-phosphate + NADH + H+ (R10907, EC 1.1.1.363). Catalysed by glucose-6-phosphate 1-dehydrogenase: 118207828, 118211240.
2. D-Glucono-1,5-lactone 6-phosphate => 6-Phospho-D-gluconate. D-Glucono-1,5-lactone 6-phosphate + H2O <=> 6-Phospho-D-gluconate (R02035, EC 3.1.1.31). Catalysed by 6-phosphogluconolactonase: pgls (118216543); hexose-6-phosphate dehydrogenase: h6pd.
3. 6-Phospho-D-gluconate => D-Ribulose 5-phosphate. 6-Phospho-D-gluconate + NADP+ <=> D-Ribulose 5-phosphate + CO2 + NADPH + H+ (R01528, EC 1.1.1.44). Catalysed by 6-phosphogluconate dehydrogenase: pgd (118208681). Alternatively: 6-Phospho-D-gluconate + NAD+ <=> D-Ribulose 5-phosphate + CO2 + NADH + H+ (R10221, EC 1.1.1.343). Catalysed by 6-phosphogluconate dehydrogenase: pgd.
4. D-Ribulose 5-phosphate <=> D-Xylulose 5-phosphate (R01529, EC 5.1.3.1). Catalysed by ribulose-phosphate 3-epimerase: rpe (118223094).
5. From the product of step 3: D-Ribulose 5-phosphate <=> D-Ribose 5-phosphate. D-Ribose 5-phosphate <=> D-Ribulose 5-phosphate (R01056, EC 5.3.1.6). Catalysed by ribose 5-phosphate isomerase A: rpia (118228242).
6. D-Ribose 5-phosphate + D-Xylulose 5-phosphate <=> Sedoheptulose 7-phosphate + D-Glyceraldehyde 3-phosphate. Sedoheptulose 7-phosphate + D-Glyceraldehyde 3-phosphate <=> D-Ribose 5-phosphate + D-Xylulose 5-phosphate (R01641, EC 2.2.1.1). Catalysed by transketolase: tkta (118207393), 118207752, tktb (118211288).
7. Sedoheptulose 7-phosphate + D-Glyceraldehyde 3-phosphate <=> D-Erythrose 4-phosphate + D-Fructose 6-phosphate (R08575, EC 2.2.1.2). Catalysed by transaldolase: taldo1 (118228289).
8. D-Erythrose 4-phosphate + D-Xylulose 5-phosphate <=> D-Fructose 6-phosphate + D-Glyceraldehyde 3-phosphate. D-Fructose 6-phosphate + D-Glyceraldehyde 3-phosphate <=> D-Erythrose 4-phosphate + D-Xylulose 5-phosphate (R01067, EC 2.2.1.1). Catalysed by transketolase: tkta, 118207752, tktb.
9. D-Fructose 6-phosphate <=> alpha-D-Glucose 6-phosphate. alpha-D-Glucose 6-phosphate <=> D-Fructose 6-phosphate (R13199, EC 5.3.1.9). Catalysed by glucose-6-phosphate isomerase: gpib (118215499), 118227042.
10. alpha-D-Glucose 6-phosphate <=> beta-D-Glucose 6-phosphate (R02739, EC 5.3.1.9). Catalysed by glucose-6-phosphate isomerase: gpib, 118227042.

Glycolysis (Embden-Meyerhof pathway), glucose => pyruvate (module M00001, complete in this genome):
1. alpha-D-Glucose => alpha-D-Glucose 6-phosphate. ATP + alpha-D-Glucose <=> ADP + alpha-D-Glucose 6-phosphate (R01786, EC 2.7.1.1, 2.7.1.2). Catalysed by hexokinase: hk2 (118206536), 118217834, hkdc1 (118217835), 118220727, 118235402; glucokinase: gck (118206764), 118212896. Alternatively: alpha-D-Glucose + ADP <=> alpha-D-Glucose 6-phosphate + AMP (R09085, EC 2.7.1.147). Catalysed by ADP-dependent glucokinase: adpgk (118215001), adpgk2 (118231879).
2. alpha-D-Glucose 6-phosphate <=> D-Fructose 6-phosphate. Reaction R13199 (gpib, 118227042), as in step 9 of module M00004.
3. D-Fructose 6-phosphate => D-Fructose 1,6-bisphosphate. ATP + D-Fructose 6-phosphate <=> ADP + D-Fructose 1,6-bisphosphate (R00756, EC 2.7.1.11). Catalysed by 6-phosphofructokinase 1: 118207360, pfkmb (118210608), 118214022, pfklb (118223602), pfkpa (118225609), 118233367.
4. D-Fructose 1,6-bisphosphate <=> Glycerone phosphate + D-Glyceraldehyde 3-phosphate (R01068, EC 4.1.2.13). Catalysed by fructose-bisphosphate aldolase, class I: aldoca (118209043), aldoaa (118216742), aldoab (118220255), 118226683, 118231951, aldocb (118236185).
5. Glycerone phosphate <=> D-Glyceraldehyde 3-phosphate. D-Glyceraldehyde 3-phosphate <=> Glycerone phosphate (R01015, EC 5.3.1.1). Catalysed by triosephosphate isomerase (TIM): tpi1b (118215120), 118234084.
6. D-Glyceraldehyde 3-phosphate <=> 3-Phospho-D-glyceroyl phosphate. D-Glyceraldehyde 3-phosphate + Orthophosphate + NAD+ <=> 3-Phospho-D-glyceroyl phosphate + NADH + H+ (R01061, EC 1.2.1.12). Catalysed by glyceraldehyde 3-phosphate dehydrogenase (phosphorylating): gapdh (118213414), 118232902.
7. 3-Phospho-D-glyceroyl phosphate <=> 3-Phospho-D-glycerate. ATP + 3-Phospho-D-glycerate <=> ADP + 3-Phospho-D-glyceroyl phosphate (R01512, EC 2.7.2.3). Catalysed by phosphoglycerate kinase: pgk1 (118236297).
8. 3-Phospho-D-glycerate <=> 2-Phospho-D-glycerate. 2-Phospho-D-glycerate <=> 3-Phospho-D-glycerate (R01518, EC 5.4.2.11). Catalysed by 2,3-bisphosphoglycerate-dependent phosphoglycerate mutase: pgam2 (118212450), pgam1a (118218377), pgam1b (118221861).
9. 2-Phospho-D-glycerate <=> Phosphoenolpyruvate. 2-Phospho-D-glycerate <=> Phosphoenolpyruvate + H2O (R00658, EC 4.2.1.11). Catalysed by enolase 1/2/3: 118208157; enolase 4: eno4 (118217971).
10. Phosphoenolpyruvate => Pyruvate. ATP + Pyruvate <=> ADP + Phosphoenolpyruvate (R00200, EC 2.7.1.40). Catalysed by pyruvate kinase: 118214723, pkma (118227380).

Citrate cycle (TCA cycle, Krebs cycle) (module M00009, complete in this genome):
1. Acetyl-CoA + Oxaloacetate <=> Citrate. Citrate + CoA <=> Acetyl-CoA + H2O + Oxaloacetate (R00351, EC 2.3.3.1). Catalysed by citrate synthase: cs (118208040).
2. Citrate => Isocitrate. Citrate <=> cis-Aconitate + H2O (R01325, EC 4.2.1.3). Catalysed by aconitate hydratase: 118217233, aco2 (118220182), aco1 (118231446). Then: Isocitrate <=> cis-Aconitate + H2O (R01900, EC 4.2.1.3). Catalysed by aconitate hydratase: 118217233, aco2, aco1. Alternatively: Citrate <=> Isocitrate (R01324, EC 4.2.1.3). Catalysed by aconitate hydratase: 118217233, aco2, aco1.
3. Isocitrate => 2-Oxoglutarate. Isocitrate + NADP+ <=> Oxalosuccinate + NADPH + H+ (R01899, EC 1.1.1.42). Catalysed by isocitrate dehydrogenase: 118214316, idh1 (118222787). Then: Oxalosuccinate <=> 2-Oxoglutarate + CO2 (R00268, EC 1.1.1.42). Catalysed by isocitrate dehydrogenase: 118214316, idh1. Alternatively: Isocitrate + NADP+ <=> 2-Oxoglutarate + CO2 + NADPH + H+ (R00267, EC 1.1.1.42). Catalysed by isocitrate dehydrogenase: 118214316, idh1. Alternatively: Isocitrate + NAD+ <=> 2-Oxoglutarate + CO2 + NADH + H+ (R00709, EC 1.1.1.41). Catalysed by isocitrate dehydrogenase (NAD+): idh3g (118207964), idh3b (118213438), 118215362, 118228443.
4. 2-Oxoglutarate + Enzyme N6-(lipoyl)lysine => [Dihydrolipoyllysine-residue succinyltransferase] S-succinyldihydrolipoyllysine. 2-Oxoglutarate + Thiamin diphosphate <=> 3-Carboxy-1-hydroxypropyl-ThPP + CO2 (R00621, EC 1.2.4.2). Catalysed by 2-oxoglutarate dehydrogenase E1 component: 118206188, 118212545, ogdhl (118217886). Then: 3-Carboxy-1-hydroxypropyl-ThPP + Enzyme N6-(lipoyl)lysine <=> [Dihydrolipoyllysine-residue succinyltransferase] S-succinyldihydrolipoyllysine + Thiamin diphosphate (R03316, EC 1.2.4.2). Catalysed by 2-oxoglutarate dehydrogenase E1 component: 118206188, 118212545, ogdhl. Alternatively: 2-Oxoglutarate + Enzyme N6-(lipoyl)lysine <=> [Dihydrolipoyllysine-residue succinyltransferase] S-succinyldihydrolipoyllysine + CO2 (R01700, EC 1.2.4.2). Catalysed by 2-oxoglutarate dehydrogenase E1 component: 118206188, 118212545, ogdhl.
5. [Dihydrolipoyllysine-residue succinyltransferase] S-succinyldihydrolipoyllysine => Succinyl-CoA + Enzyme N6-(dihydrolipoyl)lysine. Succinyl-CoA + Enzyme N6-(dihydrolipoyl)lysine <=> CoA + [Dihydrolipoyllysine-residue succinyltransferase] S-succinyldihydrolipoyllysine (R02570, EC 2.3.1.61). Catalysed by 2-oxoglutarate dehydrogenase E2 component (dihydrolipoamide succinyltransferase): dlst (118228427), 118228837.
6. Enzyme N6-(dihydrolipoyl)lysine => Enzyme N6-(lipoyl)lysine. Enzyme N6-(dihydrolipoyl)lysine + NAD+ <=> Enzyme N6-(lipoyl)lysine + NADH + H+ (R07618, EC 1.8.1.4). Catalysed by dihydrolipoyl dehydrogenase: dldh (118231702).
7. Succinyl-CoA <=> Succinate. GTP + Succinate + CoA <=> GDP + Orthophosphate + Succinyl-CoA (R00432, EC 6.2.1.4). Catalysed by succinyl-CoA synthetase alpha subunit: suclg1 (118228399); succinyl-CoA synthetase beta subunit: suclg2 (118211749), 118214580, 118222977. Alternatively: ITP + Succinate + CoA <=> IDP + Orthophosphate + Succinyl-CoA (R00727, EC 6.2.1.4). Catalysed by succinyl-CoA synthetase alpha subunit: suclg1; succinyl-CoA synthetase beta subunit: suclg2, 118214580, 118222977.
8. Succinate <=> Fumarate. Quinone + Succinate <=> Hydroquinone + Fumarate (R02164, EC 1.3.5.1). Catalysed by succinate dehydrogenase (ubiquinone) flavoprotein subunit: sdha (118233868); succinate dehydrogenase (ubiquinone) iron-sulfur subunit: sdhb (118211190); succinate dehydrogenase (ubiquinone) cytochrome b560 subunit: sdhc (118234033); succinate dehydrogenase (ubiquinone) membrane anchor subunit: 118209515.
9. Fumarate <=> (S)-Malate. (S)-Malate <=> Fumarate + H2O (R01082, EC 4.2.1.2). Catalysed by fumarate hydratase, class II: fh (118220111).
10. (S)-Malate <=> Oxaloacetate. (S)-Malate + NAD+ <=> Oxaloacetate + NADH + H+ (R00342, EC 1.1.1.37). Catalysed by malate dehydrogenase: mdh1ab (118217892), 118221616; malate dehydrogenase: mdh2 (118236092).

Glycine cleavage system (module M00621, complete in this genome):
1. Glycine + Lipoylprotein <=> [Protein]-S8-aminomethyldihydrolipoyllysine + CO2 (R03425, EC 1.4.4.2). Catalysed by glycine cleavage system P protein (glycine dehydrogenase): gldc (118206990), 118212147.
2. [Protein]-S8-aminomethyldihydrolipoyllysine + Tetrahydrofolate <=> Dihydrolipoylprotein + 5,10-Methylenetetrahydrofolate + Ammonia (R04125, EC 2.1.2.10). Catalysed by glycine cleavage system T protein (aminomethyltransferase): amt (118208390).
3. Dihydrolipoylprotein => Lipoylprotein. Dihydrolipoylprotein + NAD+ <=> Lipoylprotein + NADH + H+ (R03815, EC 1.8.1.4). Catalysed by dihydrolipoyl dehydrogenase: dldh.
4. From the substrate of step 2: Glycine + Tetrahydrofolate => Ammonia + 5,10-Methylenetetrahydrofolate. Glycine + Tetrahydrofolate + NAD+ <=> 5,10-Methylenetetrahydrofolate + Ammonia + CO2 + NADH + H+ (R01221, EC 1.4.1.27). Catalysed by glycine cleavage system P protein (glycine dehydrogenase): gldc, 118212147; dihydrolipoyl dehydrogenase: dldh; glycine cleavage system T protein (aminomethyltransferase): amt; glycine cleavage system H protein: gcshb (118226907).

Serine biosynthesis, glycerate-3P => serine (module M00020, complete in this genome):
1. 3-Phospho-D-glycerate => 3-Phosphonooxypyruvate. 3-Phospho-D-glycerate + NAD+ <=> 3-Phosphonooxypyruvate + NADH + H+ (R01513, EC 1.1.1.95). Catalysed by D-3-phosphoglycerate dehydrogenase / 2-oxoglutarate reductase: phgdh (118223041).
2. 3-Phosphonooxypyruvate => O-Phospho-L-serine. O-Phospho-L-serine + 2-Oxoglutarate <=> 3-Phosphonooxypyruvate + L-Glutamate (R04173, EC 2.6.1.52). Catalysed by phosphoserine aminotransferase: psat1 (118206243).
3. O-Phospho-L-serine => L-Serine. O-Phospho-L-serine + H2O <=> L-Serine + Orthophosphate (R00582, EC 3.1.3.3). Catalysed by phosphoserine phosphatase: psph (118235994).

Propanoyl-CoA metabolism, propanoyl-CoA => succinyl-CoA (module M00741, complete in this genome):
1. Propanoyl-CoA => (S)-Methylmalonyl-CoA. ATP + Propanoyl-CoA + HCO3- <=> ADP + Orthophosphate + (S)-Methylmalonyl-CoA (R01859, EC 6.4.1.3). Catalysed by propionyl-CoA carboxylase alpha subunit: pcca (118213972); propionyl-CoA carboxylase beta subunit: pccb (118230890).
2. (S)-Methylmalonyl-CoA => (R)-Methylmalonyl-CoA. (R)-Methylmalonyl-CoA <=> (S)-Methylmalonyl-CoA (R02765, EC 5.1.99.1). Catalysed by methylmalonyl-CoA/ethylmalonyl-CoA epimerase: mcee (118215642).
3. (R)-Methylmalonyl-CoA <=> Succinyl-CoA (R00833, EC 5.4.99.2). Catalysed by methylmalonyl-CoA mutase: mut (118229963).

Reductive pentose phosphate cycle (Calvin cycle) (module M00165, partly present):
1. CO2 + D-Ribulose 1,5-bisphosphate => 3-Phospho-D-glycerate. Reaction R00024. No gene is listed for this step.
2. 3-Phospho-D-glycerate <=> 3-Phospho-D-glyceroyl phosphate. Reaction R01512 (pgk1), as in step 7 of module M00001.
3. 3-Phospho-D-glyceroyl phosphate <=> D-Glyceraldehyde 3-phosphate. Reaction R01061 (gapdh, 118232902), as in step 6 of module M00001.
4. D-Glyceraldehyde 3-phosphate <=> Glycerone phosphate. Reaction R01015 (tpi1b, 118234084), as in step 5 of module M00001.
5. D-Glyceraldehyde 3-phosphate + Glycerone phosphate <=> D-Fructose 1,6-bisphosphate. Reaction R01068 (aldoca, aldoaa, aldoab, 118226683, 118231951, aldocb), as in step 4 of module M00001.
6. D-Fructose 1,6-bisphosphate => D-Fructose 6-phosphate. D-Fructose 1,6-bisphosphate + H2O <=> D-Fructose 6-phosphate + Orthophosphate (R00762, EC 3.1.3.11). Catalysed by fructose-1,6-bisphosphatase I: fbp1a (118206789), fbp2 (118206790), 118213176.
7. D-Fructose 6-phosphate + D-Glyceraldehyde 3-phosphate <=> D-Erythrose 4-phosphate + D-Xylulose 5-phosphate. Reaction R01067 (tkta, 118207752, tktb), as in step 8 of module M00004.
8. D-Erythrose 4-phosphate + Glycerone phosphate => Sedoheptulose 1,7-bisphosphate. Sedoheptulose 1,7-bisphosphate <=> Glycerone phosphate + D-Erythrose 4-phosphate (R01829, EC 4.1.2.13). Catalysed by fructose-bisphosphate aldolase, class I: aldoca, aldoaa, aldoab, 118226683, 118231951, aldocb.
9. From the product of step 7: D-Erythrose 4-phosphate + D-Fructose 6-phosphate <=> Sedoheptulose 7-phosphate + D-Glyceraldehyde 3-phosphate. Reaction R08575 (taldo1), as in step 7 of module M00004.
10. From the product of step 8: Sedoheptulose 1,7-bisphosphate => Sedoheptulose 7-phosphate. Reaction R01845. No gene is listed for this step.
11. Sedoheptulose 7-phosphate + D-Glyceraldehyde 3-phosphate <=> D-Ribose 5-phosphate + D-Xylulose 5-phosphate. Reaction R01641 (tkta, 118207752, tktb), as in step 6 of module M00004.
12. D-Ribose 5-phosphate <=> D-Ribulose 5-phosphate. Reaction R01056 (rpia), as in step 5 of module M00004.
13. From the product of step 11: D-Xylulose 5-phosphate <=> D-Ribulose 5-phosphate. Reaction R01529 (rpe), as in step 4 of module M00004.
14. D-Ribulose 5-phosphate => D-Ribulose 1,5-bisphosphate. Reaction R01523. No gene is listed for this step.

Photorespiration (module M00532, partly present):
1. D-Ribulose 1,5-bisphosphate => 2-Phosphoglycolate + 3-Phospho-D-glycerate. Reaction R03140. No gene is listed for this step.
2. 2-Phosphoglycolate => Glycolate. 2-Phosphoglycolate + H2O <=> Glycolate + Orthophosphate (R01334, EC 3.1.3.18). Catalysed by phosphoglycolate phosphatase: pgp (118219511).
3. Glycolate + Oxygen <=> Glyoxylate + Hydrogen peroxide (R00475, EC 1.1.3.15). Catalysed by (S)-2-hydroxy-acid oxidase: hao2 (118214001), hao1 (118221622).
4. Hydrogen peroxide => Oxygen. 2 Hydrogen peroxide <=> Oxygen + 2 H2O (R00009, EC 1.11.1.6). Catalysed by catalase: cat (118214747).
5. From the product of step 3: Glyoxylate + L-Glutamate => 2-Oxoglutarate + Glycine. Glycine + 2-Oxoglutarate <=> Glyoxylate + L-Glutamate (R00372, EC 2.6.1.44). Catalysed by alanine-glyoxylate transaminase / (R)-3-amino-2-methylpropionate-pyruvate transaminase: agxt2 (118213290); alanine-glyoxylate transaminase / serine-glyoxylate transaminase / serine-pyruvate transaminase: agxta (118224871), agxtb (118229140).
Alternative to step 5: Glyoxylate => Glycine. L-Alanine + Glyoxylate <=> Pyruvate + Glycine (R00369, EC 2.6.1.44). Catalysed by alanine-glyoxylate transaminase / (R)-3-amino-2-methylpropionate-pyruvate transaminase: agxt2; alanine-glyoxylate transaminase / serine-glyoxylate transaminase / serine-pyruvate transaminase: agxta, agxtb.
6. Glycine => L-Serine. 5,10-Methylenetetrahydrofolate + Glycine + H2O <=> Tetrahydrofolate + L-Serine (R00945, EC 2.1.2.1). Catalysed by glycine hydroxymethyltransferase: shmt2 (118211373), shmt1 (118216481).
7. L-Serine + Glyoxylate <=> Hydroxypyruvate + Glycine (R00588, EC 2.6.1.45). Catalysed by alanine-glyoxylate transaminase / serine-glyoxylate transaminase / serine-pyruvate transaminase: agxta, agxtb.
8. Hydroxypyruvate => D-Glycerate. Reaction R01388 or R01392. No gene is listed for this step.
9. D-Glycerate => 3-Phospho-D-glycerate. Reaction R01514. No gene is listed for this step.
10. From the product of step 7: Glycine => Ammonia. Reaction R01221 (gldc, 118212147, dldh, amt, gcshb), as in step 4 of module M00621.

Malonate semialdehyde pathway, propanoyl-CoA => acetyl-CoA (module M00013, partly present):
1. Propanoyl-CoA => Propenoyl-CoA. Electron-transferring flavoprotein + Propanoyl-CoA <=> Reduced electron-transferring flavoprotein + Propenoyl-CoA (R04432, EC 1.3.8.1). Catalysed by butyryl-CoA dehydrogenase: acads (118213228). Alternatively: Propanoyl-CoA + Oxygen <=> Propenoyl-CoA + Hydrogen peroxide (R12356, EC 1.3.3.6). Catalysed by acyl-CoA oxidase: acox1 (118219600), acox3 (118232081).
2. Propenoyl-CoA => 3-Hydroxypropionyl-CoA. 3-Hydroxypropionyl-CoA <=> Propenoyl-CoA + H2O (R03045, EC 4.2.1.17). Catalysed by enoyl-CoA hydratase: echs1 (118217570).
3. 3-Hydroxypropionyl-CoA => 3-Hydroxypropanoate. 3-Hydroxypropanoate + CoA <=> 3-Hydroxypropionyl-CoA + H2O (R03158, EC 3.1.2.4). Catalysed by 3-hydroxyisobutyryl-CoA hydrolase: hibch (118214483).
4. 3-Hydroxypropanoate => 3-Oxopropanoate. Reaction R01608. No gene is listed for this step.
5. 3-Oxopropanoate => Acetyl-CoA. 3-Oxopropanoate + CoA + NAD+ <=> Acetyl-CoA + CO2 + NADH + H+ (R00705, EC 1.2.1.18, 1.2.1.27). Catalysed by malonate-semialdehyde dehydrogenase (acetylating) / methylmalonate-semialdehyde dehydrogenase: aldh6a1 (118206470). Alternatively: 3-Oxopropanoate + CoA + NADP+ <=> Acetyl-CoA + CO2 + NADPH + H+ (R00706, EC 1.2.1.18). Catalysed by malonate-semialdehyde dehydrogenase (acetylating) / methylmalonate-semialdehyde dehydrogenase: aldh6a1.

C4-dicarboxylic acid cycle, NAD - malic enzyme type (module M00171, partly present):
1. Phosphoenolpyruvate => Oxaloacetate. Reaction R00345. No gene is listed for this step.
2. Oxaloacetate <=> L-Aspartate. L-Aspartate + 2-Oxoglutarate <=> Oxaloacetate + L-Glutamate (R00355, EC 2.6.1.1). Catalysed by aspartate aminotransferase, cytoplasmic: got1l1 (118206233), got1 (118218456), 118221287; aspartate aminotransferase, mitochondrial: got2a (118227172).
3. L-Aspartate <=> Oxaloacetate. Reaction R00355 (got1l1, got1, 118221287, got2a), as in step 2 of module M00171.
4. Oxaloacetate <=> (S)-Malate. Reaction R00342 (mdh1ab, 118221616, mdh2), as in step 10 of module M00009.
5. (S)-Malate <=> Pyruvate. (S)-Malate + NAD+ <=> Pyruvate + CO2 + NADH + H+ (R00214, EC 1.1.1.38). Catalysed by malate dehydrogenase (oxaloacetate-decarboxylating): me2 (118206756).
6. Pyruvate <=> L-Alanine. L-Alanine + 2-Oxoglutarate <=> Pyruvate + L-Glutamate (R00258, EC 2.6.1.2). Catalysed by alanine transaminase: 118215182, 118225536, gpt2 (118227691), 118234438, gpt2l (118234683).
7. L-Alanine <=> Pyruvate. Reaction R00258 (118215182, 118225536, gpt2, 118234438, gpt2l), as in step 6 of module M00171.
8. Pyruvate => Phosphoenolpyruvate. Reaction R00206. No gene is listed for this step.

Further reactions:
Crotonoyl-CoA <=> (S)-3-Hydroxybutanoyl-CoA. (S)-3-Hydroxybutanoyl-CoA <=> Crotonoyl-CoA + H2O (R03026, EC 4.2.1.17). Catalysed by enoyl-CoA hydratase: echs1.
Acetoacetyl-CoA <=> Acetyl-CoA. 2 Acetyl-CoA <=> CoA + Acetoacetyl-CoA (R00238, EC 2.3.1.9). Catalysed by acetyl-CoA C-acetyltransferase: acat2 (118230043), acat1 (118235916).
(2S)-Ethylmalonyl-CoA <=> (2R)-Ethylmalonyl-CoA (R09979, EC 5.1.99.1). Catalysed by methylmalonyl-CoA/ethylmalonyl-CoA epimerase: mcee.
Pyruvate => Oxaloacetate. ATP + Pyruvate + HCO3- <=> ADP + Orthophosphate + Oxaloacetate (R00344, EC 6.4.1.1). Catalysed by pyruvate carboxylase: 118224356, 118235245.
D-Glycerate => 2-Phospho-D-glycerate. D-Glycerate + ATP <=> 2-Phospho-D-glycerate + ADP (R08572, EC 2.7.1.165). Catalysed by glycerate 2-kinase: glyctk (118207843).
Acetate => Acetyl-CoA. ATP + Acetate + CoA <=> AMP + Diphosphate + Acetyl-CoA (R00235, EC 6.2.1.1). Catalysed by acetyl-CoA synthetase: acss2 (118207749), 118211092, acss1 (118217616), 118230335, acss2l (118234435).
Glycerone => Glycerone phosphate. ATP + Glycerone <=> ADP + Glycerone phosphate (R01011, EC 2.7.1.29). Catalysed by triose/dihydroxyacetone kinase / FAD-AMP lyase (cyclizing): tkfc (118232326).
(S)-Malate <=> Pyruvate + CO2. (S)-Malate + NADP+ <=> Pyruvate + CO2 + NADPH + H+ (R00216, EC 1.1.1.40). Catalysed by malate dehydrogenase (oxaloacetate-decarboxylating)(NADP+): 118214205, me1 (118219737).
D-Ribose 5-phosphate <=> 5-Phospho-alpha-D-ribose 1-diphosphate. ATP + D-Ribose 5-phosphate <=> AMP + 5-Phospho-alpha-D-ribose 1-diphosphate (R01049, EC 2.7.6.1). Catalysed by ribose-phosphate pyrophosphokinase: 118214591, prps1b (118223074), prps1a (118236016).
2-Oxoglutarate <=> L-Glutamate. L-Glutamate + NADP+ + H2O <=> 2-Oxoglutarate + Ammonia + NADPH + H+ (R00248, EC 1.4.1.3). Catalysed by glutamate dehydrogenase (NAD(P)+): 118218030, 118220970.
Pyruvate => Acetyl-CoA. Pyruvate + CoA + NAD+ <=> Acetyl-CoA + CO2 + NADH + H+ (R00209, EC 1.2.1.104). Catalysed by pyruvate dehydrogenase E1 component subunit alpha: pdha1a (118234836); pyruvate dehydrogenase E1 component subunit beta: pdhb (118211924); dihydrolipoyl dehydrogenase: dldh; pyruvate dehydrogenase E2 component (dihydrolipoyllysine-residue acetyltransferase): 118209812, dlat (118236438).
Butanoyl-CoA => Crotonoyl-CoA. Butanoyl-CoA + FAD <=> FADH2 + Crotonoyl-CoA (R01175, EC 1.3.3.6, 1.3.8.1). Catalysed by acyl-CoA oxidase: acox1, acox3; butyryl-CoA dehydrogenase: acads.
2-Oxoglutarate => Succinyl-CoA. 2-Oxoglutarate + CoA + NAD+ <=> Succinyl-CoA + CO2 + NADH + H+ (R08549, EC 1.2.1.105). Catalysed by 2-oxoglutarate dehydrogenase E1 component: 118206188, 118212545, ogdhl; dihydrolipoyl dehydrogenase: dldh; 2-oxoglutarate dehydrogenase E2 component (dihydrolipoamide succinyltransferase): dlst, 118228837.
alpha-D-Glucose 6-phosphate <=> beta-D-Fructose 6-phosphate (R02740, EC 5.3.1.9). Catalysed by glucose-6-phosphate isomerase: gpib, 118227042.
L-Serine => Ammonia + Pyruvate. L-Serine <=> Pyruvate + Ammonia (R00220, EC 4.3.1.17, 4.3.1.19). Catalysed by threonine dehydratase: 118218344; L-serine/L-threonine ammonia-lyase: sdsl (118222600), 118237416.
Ammonia => Carbamoyl phosphate. 2 ATP + Ammonia + CO2 + H2O <=> 2 ADP + Orthophosphate + Carbamoyl phosphate (R00149, EC 6.3.4.16). Catalysed by carbamoyl-phosphate synthase (ammonia): cps1 (118224050).
D-Gluconic acid => 6-Phospho-D-gluconate. ATP + D-Gluconic acid <=> ADP + 6-Phospho-D-gluconate (R01737, EC 2.7.1.12). Catalysed by gluconokinase: 118237344.
Formaldehyde => Formate. S-Formylglutathione + H2O <=> Formate + Glutathione (R00527, EC 3.1.2.12). Catalysed by S-formylglutathione hydrolase: esd (118222938).
Formaldehyde => Formate. S-(Hydroxymethyl)glutathione + NAD+ <=> S-Formylglutathione + NADH + H+ (R06983, EC 1.1.1.284). Catalysed by S-(hydroxymethyl)glutathione dehydrogenase / alcohol dehydrogenase: 118226781, 118226782, 118228226.
D-Glucono-1,5-lactone => D-Gluconic acid. D-Glucono-1,5-lactone + H2O <=> D-Gluconic acid (R01519, EC 3.1.1.17). Catalysed by gluconolactonase: rgn (118214332).

Modules complete in this genome:
Serine biosynthesis, glycerate-3P => serine (M00020)
Citrate cycle, first carbon oxidation, oxaloacetate => 2-oxoglutarate (M00010)
Citrate cycle, second carbon oxidation, 2-oxoglutarate => oxaloacetate (M00011)
Glycolysis, core module involving three-carbon compounds (M00002)
Pentose phosphate pathway (Pentose phosphate cycle) (M00004)
PRPP biosynthesis, ribose-5P => PRPP (M00005)
Pentose phosphate pathway, oxidative phase, glucose-6P => ribulose-5P (M00006)
Glycolysis (Embden-Meyerhof pathway), glucose => pyruvate (M00001)
Pentose phosphate pathway, non-oxidative phase, fructose-6P => ribose-5P (M00007)
Citrate cycle (TCA cycle, Krebs cycle) (M00009)
Propanoyl-CoA metabolism, propanoyl-CoA => succinyl-CoA (M00741)
Glycine cleavage system (M00621)
Pyruvate oxidation, pyruvate => acetyl-CoA (M00307)
